Isoprenoid Biosynthesis in Shewanella frigidimarina NCIMB 400
Subsystem of Shewanella_frigidimarina_NCIMB_400_SEED_model (yw595/SEED), a genome-scale metabolic model of Shewanella frigidimarina NCIMB 400. It holds 3 reactions and 2 genes.

1. MECDPDH (rxn05293)
   NADH + H+ + 2-C-methyl-D-erythritol2-4-cyclodiphosphate -> H2O + NAD + 1-Hydroxy-2-methyl-2-butenyl 4-diphosphate  (cytosol)
   Genes: peg.1066

2. 1-hydroxy-2-methyl-2-(E)-butenyl 4-diphosphate reductase (ipdp) (rxn08756), EC 1.17.1.2
   NADH + H+ + 1-Hydroxy-2-methyl-2-butenyl 4-diphosphate -> H2O + NAD + Isopentenyldiphosphate  (cytosol)
   Genes: peg.2769

3. 1-hydroxy-2-methyl-2-(E)-butenyl 4-diphosphate reductase (dmpp) (rxn08352), EC 1.17.1.2
   NADH + H+ + 1-Hydroxy-2-methyl-2-butenyl 4-diphosphate -> H2O + NAD + DMAPP  (cytosol)
   Genes: peg.2769

Genes: peg.2769, peg.1066